One subsystem of C_beijerinckii_791 (DriesClose/Validation-PaRMMoSaHN), a genome-scale metabolic model of an organism or community that the file does not name: 9 reactions and 4 genes.

reaction | equation | compartment | EC | gene rule | PMID
ATP:choline phosphotransferase | ATP + Choline → H+ + ADP + Phosphocholine | cytosol | 2.7.1.32 | HFBJIN_23840 | -
CTP:choline-phosphate cytidylyltransferase | CTP + Phosphocholine ⇌ PPi + CDPcholine | cytosol | 2.7.7.15 | HFBJIN_23835 | -
CDP-choline:1,2-diacyl-sn-glycerol cholinephosphotransferase | CDPcholine + 1,2-Diacyl-sn-glycerol → H+ + CMP + Lecithin | cytosol | 2.7.8.2, 2.7.8.16 | HFBJIN_07560 | -
CDP-choline:1-alkyl-2-acetylglycerol cholinephosphotransferase | CDPcholine + 1-Alkyl-2-acetyl-sn-glycerol ⇌ H+ + CMP + 2-Acetyl-1-alkyl-sn-glycero-3-phosphocholine | cytosol | 2.7.8.2, 2.7.8.16 | HFBJIN_07560 | -
rxn07266 | CDPcholine + 1-Alkyl-2-acylglycerol ⇌ H+ + CMP + 1-Radyl-2-acyl-sn-glycero-3-phosphocholine | cytosol | 2.7.8.2, 2.7.8.16 | HFBJIN_07560 | -
CTP:choline-phosphate cytidylyltransferase | CTP + 2-Trimethylaminoethylphosphonate ⇌ PPi + CMP-2-trimethylaminoethylphosphonate | cytosol | 2.7.7.15 | HFBJIN_23835 | -
CMP-N-trimethyl-2-aminoethylphosphonate:1,2-diacylglycerol cholinephosphotransferase | CMP-2-trimethylaminoethylphosphonate + 1,2-Diacyl-sn-glycerol ⇌ H+ + CMP + Diacylglyceryl-2-trimethylaminoethylphosphonate | cytosol | 2.7.8.2, 2.7.8.16 | HFBJIN_07560 | -
1-Palmitoylglycerol-3-phosphate:NADP+ oxidoreductase | NADP + 1-Palmitoylglycerol 3-phosphate ⇌ NADPH + Palmitoylglycerone phosphate | cytosol | 1.1.1.101 | HFBJIN_17920 | -
rxn06663 | NADP + 1-Alkyl-sn-glycero-3-phosphate ⇌ H+ + NADPH + O-Alkylglycerone phosphate | cytosol | 1.1.1.101 | HFBJIN_17920 | -

Subsystem: plasmalogen biosynthesis I (aerobic)